output_orthofinder_from_ec042 (PaulineGHG/aucomana): fatty acid beta-oxidation II (peroxisome)
Organism: an organism or community that the file does not name
4 reactions and 6 genes.

1. 2,3,4-saturated fatty acyl-CoA synthetase
   a 2,3,4-saturated fatty acid + CoA + ATP → a 2,3,4-saturated fatty acyl CoA + diphosphate + AMP  (cytosol)
   Genes: (UTI89_C1999) or (UTI89_C2907)

2. fatty oxidation complex subunit alpha [includes: enoyl-CoA hydratase; delta(3)-cis-delta(2)-trans-enoyl-CoA isomerase; 3-hydroxyacyl-CoA dehydrogenase; 3 hydroxybutyryl-CoA epimerase]
   a (2E)-2-enoyl-CoA + H2O → a 2,3,4-saturated (3S)-3-hydroxyacyl-CoA  (cytosol)
   Genes: (UTI89_C2625) or (UTI89_C4431)

3. fatty oxidation complex subunit alpha [includes: enoyl-CoA hydratase; delta(3)-cis-delta(2)-trans-enoyl-CoA isomerase; 3-hydroxyacyl-CoA dehydrogenase; 3 hydroxybutyryl-CoA epimerase]
   a 2,3,4-saturated (3S)-3-hydroxyacyl-CoA + NAD+ → NADH + a 2,3,4-saturated 3-oxoacyl-CoA + H+  (cytosol)
   Genes: (UTI89_C2625) or (UTI89_C4431)

4. 3-ketoacyl-CoA thiolase (fatty oxidation complex beta subunit)
   CoA + a 2,3,4-saturated 3-oxoacyl-CoA → a 2,3,4-saturated fatty acyl CoA + acetyl-CoA  (cytosol)
   Genes: (UTI89_C4430) or (UTI89_C2626)

Genes: UTI89_C1999, UTI89_C2907, UTI89_C2625, UTI89_C4431, UTI89_C4430, UTI89_C2626